Exchange and demand reactions in an organism or community that the file does not name
Subsystem of iRHx_blood_KO_ppc.smbl (St659/SodalisFBAEvolution), a genome-scale metabolic model of an organism or community that the file does not name. It holds 133 reactions.

Boundary reactions, extracellular space, leaves the system: (R)-Propane-1,2-diol; 1,4-alpha-D-glucan; 2',3'-Cyclic AMP; 2',3'-Cyclic CMP; 2',3'-Cyclic GMP; 2',3'-Cyclic UMP; 2,3-diaminopropionate; 2-keto-4-methylthiobutyrate; 3,4-Dihydroxyphenylacetaldehyde; 3 AMP C10H12N5O7P; 3 CMP C9H12N3O8P; Guanosine 3 phosphate C10H12N5O8P; 3-hydroxycinnamic acid; 3-Hydroxypropanoate; 3-(3-hydroxy-phenyl)propionate; 3 UMP C9H11N2O9P; 5-Dehydro-D-gluconate; 5-Methylthio-D-ribose; N-Acetyl-D-galactosamine 1-phosphate; N-Acetyl-D-glucosamine 1-phosphate; N-Acetylmuramate; 4-Amino-4-deoxy-L-arabinose modified core oligosaccharide lipid A; O-Acetyl-L-serine; Silver; Agmatine; Beta-Alanine; D-Allose; N-Acetyl-D-glucosamine(anhydrous)N-Acetylmuramic acid; Aerobactin; Aerobactin minus Fe3; L-Ascorbate; Chloramphenicol; Core oligosaccharide lipid A; Core oligosaccharide lipid A diphosphate; Coprogen unloaded (no Fe(III)); Coprogen; D-Carnitine; Cu+; Hydrogen cyanide; D-Cysteine; DAMP C10H12N5O6P; Decanoate (n-C10:0); DCMP C9H12N3O7P; DGMP C10H12N5O7P; Dihydroxyacetone; 4,5-dihydroxy-2,3-pentanedione; DIMP C10H12N4O7P; Doxorubicin; DUMP C9H11N2O8P; (enterobacterial common antigen)x4 core oligosaccharide lipid A; Phosphoethanolamine KDO(2)-lipid (A); Enterochelin; D-Fructose 6-phosphate; Fe(III)dicitrate; Ferric 2,3-dihydroxybenzoylserine; Fe(III)hydoxamate, unloaded; Fe(III)hydroxamate; Ferrichrome minus Fe(III); Fe-enterobactin; Ferroxamine minus Fe(3); Generic ferrioxamine-Fe-III; Fructoselysine; L-Fucose 1-phosphate; Fusidic acid; D-Glucose 1-phosphate; Sn-Glycero-3-phosphocholine; Sn-Glycero-3-phosphoethanolamine; Glycerophosphoglycerol; Sn-Glycero-3-phospho-1-inositol; Glycerophosphoserine; Beta D-Galactose; Alpha-D-Galactose 1-phosphate; L-Galactonate; D-Glucosamine 6-phosphate; GDP C10H12N5O11P2; D-Glucose; D-Glucuronate 1-phosphate; D-Glyceraldehyde; (R)-Glycerate; Glycerol 2-phosphate; GMP C10H12N5O8P; Hepta-acylated core oligosaccharide lipid A (E. coli); Hepta-acylated KDO(2)-lipid (A); Hexadecenoate (n-C16:1); Hexanoate (n-C6:0); IMP C10H11N4O8P; KDO(2)-lipid IV(A); L-alanine-D-glutamate; L-alanine-D-glutamate-meso-2,6-diaminoheptanedioate; L-alanine-D-glutamate-meso-2,6-diaminoheptanedioate-D-alanine; L-alanine-L-glutamate; Cold adapted KDO(2)-lipid (A); KDO(2)-lipid (A); Lipoate; Maltopentaose; Maltotetraose; 2(alpha-D-Mannosyl)-D-glycerate; Minocycline; Myo-Inositol hexakisphosphate; S-Methyl-L-methionine; Nicotinamide adenine dinucleotide; Nicotinamide; NMN C11H14N2O8P; Novobiocin; (O16 antigen)x4 core oligosaccharide lipid A; Superoxide anion; Octanoate (n-C8:0); Phenylacetaldehyde; L-Prolinylglycine; Psicoselysine; O-Phospho-L-serine; Pyridoxal 5'-phosphate; Quinate; Alpha-D-Ribose 5-phosphate; Rifampin; Selenite; Sulfur dioxide; D-tartrate; L-tartrate; Thiocyanate; L-Threonine O-3-phosphate; Tetradecenoate (n-C14:1); Tetracycline; Tungstate; Phosphotyrosine; UDP-N-acetyl-D-glucosamine; UDP-N-acetyl-D-galactosamine; UDPglucose; UDPgalactose; UDP-D-glucuronate; UMP C9H11N2O9P; Xanthosine 5'-phosphate; L-Xylulose.